Model Exported from COBRA Toolbox (CarolinSchulte/bacteroid-metabolism): Histidine metabolism
Organism: an organism or community that the file does not name
11 reactions and 12 genes.

- ATP + ribose-5-phosphate <-> AMP + H+ + PRPP in the cytosol_0. ribose-phosphate pyrophosphokinase (EC 2.7.6.1), encoded by RL_RS17860. Prs detected in bacteroid proteome; gene essential for growth on minimal media with succinate according to Wheatley et al. 2017
- ATP + PRPP -> PPi + Phosphoribosyl-ATP in the cytosol_0. ATP phosphoribosyltransferase (EC 2.4.2.17), encoded by RL_RS04600 and RL_RS04595. Insertions in both genes cause growth defects on minimal media according to Wheatley et al. 2017
- H2O + Phosphoribosyl-ATP -> PPi + H+ + Phosphoribosyl-AMP in the cytosol_0. phosphoribosyl-ATP pyrophosphatase (EC 3.6.1.31), encoded by RL_RS00205. HisE detected in bacteroid proteome; insertions cause growth defects on minimal media according to Wheatley et al. 2017
- H2O + Phosphoribosyl-AMP <-> phosphoribosylformiminoaicar-phosphate in the cytosol_0. phosphoribosyl-AMP cyclohydrolase (EC 3.5.4.19), encoded by RL_RS13050. HisI detected in bacteroid proteome, gene 4-fold up-regulated; insertions cause growth defects on minimal media according to Wheatley et al. 2017
- phosphoribosylformiminoaicar-phosphate <-> phosphoribulosylformimino-AICAR-phosphate in the cytosol_0. phosphoribosylformimino-5-aminoimidazole carboxamide ribotide isomerase (EC 5.3.1.16), encoded by RL_RS00215. HisA detected in bacteroid proteome; gene essential for growth on minimal media according to Wheatley et al. 2017
- L-Glutamine + phosphoribulosylformimino-AICAR-phosphate -> L-Glutamate + H+ + D-erythro-imidazol-glycerol-phosphate + AICAR in the cytosol_0. imidazole glycerol phosphate (EC 4.1.3.-), encoded by RL_RS00230 and RL_RS00210. Both proteins detected in bacteroid proteome; genes essential for growth on minimal media according to Wheatley et al. 2017
- 2-Oxoglutarate + L-histidinol-phosphate <-> L-Glutamate + imidazole acetol-phosphate in the cytosol_0. histidinol-phosphate aminotransferase (EC 2.6.1.9), encoded by RL_RS22370. HisC1 detected in bacteroid proteome; insertions cause growth defects on minimal media according to Wheatley et al. 2017; RL_RS07695 and RL_RS23840 also annotated with this function, but only disruption of RL_RS22370 seems to be detrimental according to gene essentiality data
- D-erythro-imidazol-glycerol-phosphate -> H2O + imidazole acetol-phosphate in the cytosol_0. imidazoleglycerol-phosphate dehydratase (EC 4.2.1.19), encoded by RL_RS00240. HisB detected in bacteroid proteome; gene essential for growth on minimal media according to Wheatley et al. 2017
- H2O + L-histidinol-phosphate -> Phosphate + L-Histidinol in the cytosol_0. L-Histidinol-phosphate phosphohydrolase (EC 3.1.3.15), encoded by RL_RS21110. HisN detected in bacteroid proteome; insertions cause growth defects on minimal media according to Wheatley et al. 2017
- NAD + L-Histidinol <-> NADH + H+ + L-Histidinal in the cytosol_0. histidinol dehydrogenase (EC 1.1.1.23), encoded by RL_RS03225. HisD1 detected in bacteroid proteome; gene essential for growth on minimal media according to Wheatley et al. 2017
- H2O + NAD + L-Histidinal -> NADH + 2 H+ + L-Histidine in the cytosol_0. histidinal dehydrogenase (EC 1.1.1.23), encoded by RL_RS03225. HisD1 detected in bacteroid proteome; gene essential for growth on minimal media according to Wheatley et al. 2017

Genes: RL_RS17860, RL_RS04600, RL_RS04595, RL_RS00205, RL_RS13050, RL_RS00215, RL_RS00230, RL_RS00210, RL_RS00240, RL_RS22370, RL_RS21110, RL_RS03225